Pathway: Chloroalkane and chloroalkene degradation - Escherichia coli O157:H7 Sakai (EHEC)
KEGG pathway ecs00625
Organism: Escherichia coli O157:H7 Sakai (EHEC) (Prokaryotes > Bacteria > Enterobacteria > Escherichia)
Genes are placed on KEGG's reference pathway by orthology. The organism may not use every step.
Class: Metabolism > Xenobiotics biodegradation and metabolism

## Reactions
* trans-3-Chloro-2-propene-1-ol => trans-3-Chloroallyl aldehyde. trans-3-Chloro-2-propene-1-ol + NAD+ <=> trans-3-Chloroallyl aldehyde + NADH + H+ (R05233, EC 1.1.1.1). Catalysed by S-(hydroxymethyl)glutathione dehydrogenase / alcohol dehydrogenase: frmA (ECs_0411); acetaldehyde dehydrogenase / alcohol dehydrogenase: adhE (ECs_1741); alcohol dehydrogenase, propanol-preferring: adhP (ECs_2082); alcohol dehydrogenase: yiaY (ECs_4466).
* cis-3-Chloro-2-propene-1-ol => cis-3-Chloroallyl aldehyde. cis-3-Chloro-2-propene-1-ol + NAD+ <=> cis-3-Chloroallyl aldehyde + NADH + H+ (R05234, EC 1.1.1.1). Catalysed by S-(hydroxymethyl)glutathione dehydrogenase / alcohol dehydrogenase: frmA; acetaldehyde dehydrogenase / alcohol dehydrogenase: adhE; alcohol dehydrogenase, propanol-preferring: adhP; alcohol dehydrogenase: yiaY.
